Pathway: Nucleotide excision repair - Mycoplasma capricolum subsp. capripneumoniae 87001
KEGG pathway mcai03420
Organism: Mycoplasma capricolum subsp. capripneumoniae 87001 (Prokaryotes > Bacteria > Mycoplasmatota > Mycoplasma)
Derived from the reference map by orthology, which does not show that the pathway is active here.
Class: Genetic Information Processing > Replication and repair

Nucleotide excision repair (NER) is a mechanism to recognize and repair bulky DNA damage caused by compounds, environmental carcinogens, and exposure to UV-light. In humans hereditary defects in the NER pathway are linked to at least three diseases: xeroderma pigmentosum (XP), Cockayne syndrome (CS), and trichothiodystrophy (TTD). The repair of damaged DNA involves at least 30 polypeptides within two different sub-pathways of NER known as transcription-coupled repair (TCR-NER) and global genome repair (GGR-NER). TCR refers to the expedited repair of lesions located in the actively transcribed strand of genes by RNA polymerase II (RNAP II). In GGR-NER the first step of damage recognition involves XPC-hHR23B complex together with XPE complex (in prokaryotes, uvrAB complex). The following steps of GGR-NER and TCR-NER are similar.

Genes
MCCG_0809: DNA ligase [K01972; EC 6.5.1.2]
MCCG_0737: DNA polymerase I [K02335; EC 2.7.7.7]
MCCG_0814: ATPase AAA [K03657; EC 5.6.2.4]
MCCG_0876: excinuclease ABC subunit A [K03701]
MCCG_0875: excinuclease ABC subunit B [K03702]
MCCG_0310: excinuclease ABC subunit C [K03703]
